AGORA2 Streptococcus agalactiae GB00082: Nucleotide interconversion
Organism: Streptococcus agalactiae GB00082
70 reactions and 51 genes.

reaction | equation | compartment | EC | gene rule | PMID
2,3-Cyclic UMP 3-nucleotidohydrolase | 2,3-cyclic UMP(1-) + Water => 3-UMP(2-) + proton | cytosol | 3.1.4.16 | SAG0306_RS115810 or WP_000033938.1 | -
2,3-Cyclic CMP 3-nucleotidohydrolase | 2,3-Cyclic CMP + Water => 3-cmp + proton | cytosol | 3.1.4.16 | SAG0306_RS115810 or WP_000033938.1 | -
2,3-Cyclic AMP 3-nucleotidohydrolase | 2,3-Cyclic AMP + Water => 3-AMP(2-) + proton | cytosol | 3.1.4.16 | WP_000033938.1 or SAG0306_RS115810 | -
2,3-Cyclic GMP 3-nucleotidohydrolase | 2,3-Cyclic GMP + Water => 3-GMP + proton | cytosol | 3.1.4.16 | SAG0306_RS115810 or WP_000033938.1 | -
Adenylate Kinase | AMP + ATP <=> 2 ADP | cytosol | 2.7.4.3 | 1154897.3.1525_17.peg | -
Adentylate Kinase (GTP) | AMP + GTP <=> ADP + GDP | cytosol | 2.7.4.10, 2.7.4.4 | 1154897.3.1525_17.peg | -
Adenylate Cyclase | ATP => 3,5-cyclic AMP(1-) + Diphosphate | cytosol | 4.6.1.1 | (SAG0306_RS112070 or WP_000149081.1) or (SAG0306_RS112070 or WP_000149081.1) | -
ADPribose Diphosphatase | ADPribose + Water => AMP + 2 proton + alpha-D-Ribose 5-phosphate | cytosol | 3.6.1.13 | SAG0306_RS117375 or QOR44_RS07540 [WP_000344991.1] | -
3, 5-Bisphosphate Nucleotidase | Water + adenosine 3,5-bismonophosphate(4-) => AMP + hydrogenphosphate | cytosol | 3.1.3.7, 3.1.3.97 | - | -
ATPcytidine 5-Phosphotransferase | ATP + Cytidine => ADP + CMP + proton | cytosol | 2.7.1.213, 2.7.1.48 | SAG0306_RS119530 or udk [WP_001227823.1] | -
cytidine kinase (GTP) | Cytidine + GTP => CMP + GDP + proton | cytosol | 2.7.1.213, 2.7.1.48 | SAG0306_RS119530 or udk [WP_001227823.1] | -
Cytidylate Kinase (CMP) | ATP + CMP <=> ADP + CDP | cytosol | 2.7.4.14, 2.7.4.25 | WP_001084717.1 or SAG0306_RS118060 | -
adenylate kinase (CTP) | AMP + CTP <=> ADP + CDP | cytosol | - | 1154897.3.1525_17.peg | -
Nucleoside-Diphosphate Kinase (ATP:CDP) | ATP + CDP <=> ADP + CTP | cytosol | 2.7.4.6 | SAG0306_RS119180 or WP_000438314.1 | -
ribonucleoside-triphosphate reductase (CTP) | CTP + Reduced thioredoxin => dCTP + Water + Oxidized thioredoxin | cytosol | 1.17.4.2 | SAG0306_RS118915 | -
adenylate kinase (dCTP) | AMP + dCTP <=> ADP + dCDP | cytosol | - | 1154897.3.1525_17.peg | -
Cytidylate Kinase (dCMP) | ATP + dCMP <=> ADP + dCDP | cytosol | 2.7.4.13, 2.7.4.14, 2.7.4.25 | WP_001084717.1 or SAG0306_RS118060 | -
Nucleoside-Diphosphate Kinase (ATP:dCDP) | ATP + dCDP <=> ADP + dCTP | cytosol | 2.7.4.6 | SAG0306_RS119180 or WP_000438314.1 | -
Ribonucleoside-Diphosphate Reductase (CDP) | CDP + Reduced thioredoxin => dCDP + Water + Oxidized thioredoxin | cytosol | 1.17.4.1 | (SAG0306_RS115390 or SAG0306_RS119570) and (SAG0306_RS115395 or SAG0306_RS115815) and (SAG0306_RS115400 or SAG0306_RS119565) | -
Deoxyuridine Kinase (ATP:Deoxyuridine) | ATP + Deoxyuridine => ADP + dUMP + proton | cytosol | 2.7.1.145, 2.7.1.21 | WP_000068112.1 or SAG0306_RS111985 | -
Thymidylate Synthase | dUMP + 5,10-Methylenetetrahydrofolate => 7,8-Dihydrofolate + dTMP | cytosol | 2.1.1.45 | 1154897.3.467_20.peg | -
DTMP Kinase | ATP + dTMP => ADP + dTDP | cytosol | 2.7.4.12, 2.7.4.13, 2.7.4.9 | SAG0306_RS117220 or WP_000715594.1 | -
adenylate kinase (dTTP) | AMP + dTTP <=> ADP + dTDP | cytosol | - | 1154897.3.1525_17.peg | -
Nucleoside-Diphosphate Kinase (ATP:dTDP) | ATP + dTDP <=> ADP + dTTP | cytosol | 2.7.4.6 | SAG0306_RS119180 or WP_000438314.1 | -
ATP:dUMP Phosphotransferase | ATP + dUMP <=> ADP + dUDP | cytosol | 3.2.1.18 | (gmk [WP_000003861.1] or SAG0306_RS111725) or WP_000715594.1 | -
adenylate kinase (dUTP) | AMP + dUTP <=> ADP + dUDP | cytosol | - | 1154897.3.1525_17.peg | -
Nucleoside-Diphosphate Kinase (ATP:dUDP) | ATP + dUDP <=> ADP + dUTP | cytosol | 2.7.4.6 | SAG0306_RS119180 or WP_000438314.1 | -
Deoxyuridine Phosphorylase | Deoxyuridine + hydrogenphosphate <=> 2-Deoxy-D-ribose 1-phosphate + uracil | cytosol | 2.4.2.1, 2.4.2.2, 2.4.2.3, 2.4.2.4 | (SAG0306_RS112500 or SAG0306_RS112510) or (WP_001866071.1 or deoD [WP_000022113.1] or WP_000173380.1) | -
Nucleoside-Diphosphate Kinase (ATP:GDP) | ATP + GDP <=> ADP + GTP | cytosol | 2.7.4.6 | SAG0306_RS119180 or WP_000438314.1 | -
Nucleoside-Diphosphate Kinase (ATP:DIDP) | ATP + dIDP <=> ADP + dITP(4-) | cytosol | 2.7.4.6 | WP_000438314.1 | -
Nucleoside-Diphosphate Kinase (ATP:UDP) | ATP + UDP <=> ADP + UTP | cytosol | 2.7.4.6 | 1154897.3.300_16.peg | -
CTP Synthase (NH3) | ATP + Ammonium + UTP => ADP + CTP + 2 proton + hydrogenphosphate | cytosol | 6.3.4.2 | SAG0306_RS113955 or (SAG0306_RS114045 or WP_000514047.1) | -
UTPcytidine 5-phosphotransferase | Cytidine + UTP => CMP + proton + UDP | cytosol | 2.7.1.48 | SAG0306_RS119530 or udk [WP_001227823.1] | -
ribonucleoside-triphosphate reductase (UTP) | Reduced thioredoxin + UTP => dUTP + Water + Oxidized thioredoxin | cytosol | 1.17.4.2 | SAG0306_RS118915 | -
Uridine triphosphate:AMP phosphotransferase | AMP + UTP <=> ADP + UDP | cytosol | 2.7.4.10 | 1154897.3.1525_17.peg | -
ATP:nucleoside-phosphate phosphotransferase | ATP + Nucleoside phosphate <=> ADP + Nucleoside diphosphate | cytosol | - | SAG0306_RS111725 or gmk [WP_000003861.1] | -
5-Nucleotidase (AMP) | AMP + Water => Adenosine + hydrogenphosphate | cytosol | 3.1.3.5 | SAG0306_RS118325 | -
Adenosine Kinase | Adenosine + ATP => ADP + AMP + proton | cytosol | 2.7.1.20, 2.7.1.74 | SAG0306_RS117575 or WP_000930245.1 | -
Purine-Nucleoside Phosphorylase (Adenosine) | Adenosine + hydrogenphosphate <=> Adenine + alpha-D-Ribose 1-phosphate | cytosol | 2.4.2.1 | (SAG0306_RS112510 or SAG0306_RS112500) or (deoD [WP_000022113.1] or WP_000173380.1 or WP_001866071.1) | -
Purine-Nucleoside Phosphorylase (Xanthosine) | hydrogenphosphate + xanthosine <=> alpha-D-Ribose 1-phosphate + Xanthine | cytosol | 2.4.2.-, 2.4.2.1 | (SAG0306_RS112510 or SAG0306_RS112500) or (deoD [WP_000022113.1] or WP_000173380.1 or WP_001866071.1) | -
Ribonucleoside-Diphosphate Reductase (ADP) | ADP + Reduced thioredoxin => dADP + Water + Oxidized thioredoxin | cytosol | 1.17.4.1 | (SAG0306_RS115390 or SAG0306_RS119570) and (SAG0306_RS115815 or SAG0306_RS115395) and (SAG0306_RS115400 or SAG0306_RS119565) | -
adenylate kinase (dATP) | AMP + dATP <=> ADP + dADP | cytosol | - | 1154897.3.1525_17.peg | -
guanylate kinase (GMPdATP) | dATP + GMP <=> dADP + GDP | cytosol | 2.7.4.8 | SAG0306_RS111725 or gmk [WP_000003861.1] | -
Nucleoside-Diphosphate Kinase (ATP:dADP) | ATP + dADP <=> ADP + dATP | cytosol | 2.7.4.6 | SAG0306_RS119180 or WP_000438314.1 | -
ATP:AMP Phosphotransferase Ec:2.7.4.11 | ATP + dAMP(2-) <=> ADP + dADP | cytosol | 2.7.4.11 | SAG0306_RS113370 or WP_001050420.1 | -
Ribonucleoside-Diphosphate Reductase (GDP) | GDP + Reduced thioredoxin => dGDP + Water + Oxidized thioredoxin | cytosol | 1.17.4.1 | (SAG0306_RS115400 or SAG0306_RS119565) and (SAG0306_RS115815 or SAG0306_RS115395) and (SAG0306_RS119570 or SAG0306_RS115390) | -
adenylate kinase (dGTP) | AMP + dGTP <=> ADP + dGDP | cytosol | - | 1154897.3.1525_17.peg | -
Deoxyguanylate Kinase (dGMP:ATP) | ATP + dGMP <=> ADP + dGDP | cytosol | 2.7.4.12, 2.7.4.13, 2.7.4.8 | (SAG0306_RS111725 or gmk [WP_000003861.1]) or (gmk [WP_000003861.1] or SAG0306_RS111725) | -
Nucleoside-Diphosphate Kinase (ATP:dGDP) | ATP + dGDP <=> ADP + dGTP | cytosol | 2.7.4.6 | SAG0306_RS119180 or WP_000438314.1 | -
Nucleoside triphosphate tripolyhydrolase | dGTP + Water => Deoxyguanosine + triphosphate(5-) | cytosol | 3.1.5.1 | SAG0306_RS116235 | -
ATP:Deoxyguanosine 5-Phosphotransferase | ATP + Deoxyguanosine => ADP + dGMP + proton | cytosol | 2.7.1.113 | (SAG0306_RS115510 and (SAG0306_RS115510 or WP_000909523.1)) or SAG0306_RS115510 | -
5-Nucleotidase (dGMP) | dGMP + Water => Deoxyguanosine + hydrogenphosphate | cytosol | 3.1.3.5, 3.1.3.89 | SAG0306_RS118325 | -
adenylate kinase (Inorganic triphosphate) | AMP + triphosphate(5-) <=> ADP + Diphosphate | cytosol | 2.7.4.3 | SAG0306_RS113370 or WP_001050420.1 | -
Ribonucleoside-Diphosphate Reductase (UDP) | Reduced thioredoxin + UDP => dUDP + Water + Oxidized thioredoxin | cytosol | 1.17.4.1 | (SAG0306_RS115395 or SAG0306_RS115815) and (SAG0306_RS115400 or SAG0306_RS119565) and (SAG0306_RS115390 or SAG0306_RS119570) | -
ribonucleoside-triphosphate reductase (ATP) | ATP + Reduced thioredoxin => dATP + Water + Oxidized thioredoxin | cytosol | 1.17.4.2 | SAG0306_RS118915 | -
ribonucleoside-triphosphate reductase (GTP) | GTP + Reduced thioredoxin => dGTP + Water + Oxidized thioredoxin | cytosol | 1.17.4.2 | SAG0306_RS118915 | -
Thymidine Kinase (ATP:Thymidine) | ATP + Thymidine => ADP + dTMP + proton | cytosol | 2.7.1.145, 2.7.1.21 | WP_000068112.1 or SAG0306_RS111985 | -
UMP Kinase | ATP + UMP <=> ADP + UDP | cytosol | 2.7.4.14, 2.7.4.22, 2.7.4.4 | (WP_001050420.1 or SAG0306_RS113370) or (gmk [WP_000003861.1] or SAG0306_RS111725) | -
Adenylosuccinate Synthase | L-aspartate + GTP + IMP => N6-(1,2-Dicarboxyethyl)-AMP + GDP + 2 proton + hydrogenphosphate | cytosol | 6.3.4.4 | 1154897.3.1316.peg | -
ITPcytidine 5-phosphotransferase | Cytidine + ITP(3-) => CMP + proton + IDP(3-) | cytosol | 2.7.4.14 | SAG0306_RS118060 or WP_001084717.1 | -
Nucleoside-Diphosphate Kinase (ATP:IDP) | ATP + IDP(3-) <=> ADP + ITP(3-) | cytosol | 2.7.4.6 | SAG0306_RS119180 or WP_000438314.1 | -
Deoxyadenosine Deaminase | 2-deoxyadenosine + Water + proton => Deoxyinosine + Ammonium | cytosol | 3.5.4.4 | WP_000189639.1 or SAG0306_RS116110 | -
Deoxyadenosine Kinase | ATP + 2-deoxyadenosine => ADP + dAMP(2-) + proton | cytosol | 2.7.1.145, 2.7.1.74, 2.7.1.76 | (SAG0306_RS115510 or WP_000909523.1) and SAG0306_RS115510 | -
5-Nucleotidase (dAMP) | dAMP(2-) + Water => 2-deoxyadenosine + hydrogenphosphate | cytosol | 3.1.3.5, 3.1.3.89 | SAG0306_RS118325 | -
Guanylate Kinase (GMP:ATP) | ATP + GMP <=> ADP + GDP | cytosol | 2.7.4.8 | (SAG0306_RS111725 or gmk [WP_000003861.1]) or (SAG0306_RS111725 or gmk [WP_000003861.1]) | -
GMP Reductase | GMP + 2 proton + Nicotinamide adenine dinucleotide phosphate - reduced => IMP + Nicotinamide adenine dinucleotide phosphate + Ammonium | cytosol | 1.7.1.7 | 1154897.3.1780.peg | -
IMP Dehydrogenase | Water + IMP + Nicotinamide adenine dinucleotide => proton + Nicotinamide adenine dinucleotide - reduced + Xanthosine 5-phosphate | cytosol | 1.1.1.205 | 1154897.3.1244_19.peg or 1154897.3.1913_19.peg | -
GMP Synthase | ATP + L-glutamine + Water + Xanthosine 5-phosphate => AMP + L-glutamate + GMP + 2 proton + Diphosphate | cytosol | 6.3.5.2 | 1154897.3.778_17.peg | -
5-Nucleotidase (GMP) | GMP + Water => Guanosine + hydrogenphosphate | cytosol | 3.1.3.5 | SAG0306_RS118325 | -
5-Nucleotidase (XMP) | Water + Xanthosine 5-phosphate => hydrogenphosphate + xanthosine | cytosol | 3.1.3.5 | SAG0306_RS118325 | -